Pathway: Purine metabolism - Mucilaginibacter sp. KACC 22773
KEGG pathway muk00230
Organism: Mucilaginibacter sp. KACC 22773 (Prokaryotes > Bacteria > Bacteroidota > Mucilaginibacter)
Projected from a reference pathway through KEGG orthologs, so not all of it need apply to this organism.
Only part of this genome's gene assignments is listed here.
Class: Metabolism > Nucleotide metabolism

Reactions
* Xanthosine 5'-phosphate => GMP. ATP + Xanthosine 5'-phosphate + Ammonia <=> AMP + Diphosphate + GMP (R01230, EC 6.3.5.2). Catalysed by GMP synthase (glutamine-hydrolysing): guaA (PQ469_18110).
* Xanthosine 5'-phosphate => GMP. ATP + Xanthosine 5'-phosphate + L-Glutamine + H2O <=> AMP + Diphosphate + GMP + L-Glutamate (R01231, EC 6.3.5.2). Catalysed by GMP synthase (glutamine-hydrolysing): guaA.
